16bestgem Ectocarpus sp6 SP: pyridoxal 5'-phosphate salvage I
Organism: Ectocarpus
6 reactions and 9 genes.

- ATP + pyridoxine -> H+ + ADP + pyridoxine 5'-phosphate in the cytosol. ATP:pyridoxal 5'-phosphotransferase, encoded by Ecto_sp6_S_contig29_8595_1.
- dioxygen + pyridoxine 5'-phosphate -> hydrogen peroxide + pyridoxal 5'-phosphate in the cytosol. Pyridoxine 5-phosphate:oxygen oxidoreductase (deaminating), encoded by (Ecto_sp6_S_contig21_6628_1) or (Ecto_sp6_S_contig61_14929_1 and Ecto_sp6_S_contig41_11983_1) or (Ecto_sp6_S_contig97_18730_1) or (Ecto_sp6_S_contig61_14929_1) or (Ecto_sp6_S_contig41_11983_1) or (Ecto_sp6_S_contig118_1876_1) or (Ecto_sp6_S_contig66_15501_1).
- ATP + pyridoxamine -> H+ + ADP + pyridoxamine 5'-phosphate in the cytosol. ATP:pyridoxal 5'-phosphotransferase, encoded by Ecto_sp6_S_contig29_8595_1.
- dioxygen + H2O + pyridoxamine 5'-phosphate -> pyridoxal 5'-phosphate + ammonium + hydrogen peroxide in the cytosol. Pyridoxamine-5'-phosphate:oxygen oxidoreductase (deaminating), encoded by (Ecto_sp6_S_contig118_1876_1) or (Ecto_sp6_S_contig97_18730_1) or (Ecto_sp6_S_contig21_6628_1) or (Ecto_sp6_S_contig41_11983_1) or (Ecto_sp6_S_contig61_14929_1) or (Ecto_sp6_S_contig61_14929_1 and Ecto_sp6_S_contig41_11983_1) or (Ecto_sp6_S_contig66_15501_1).
- NADP+ + pyridoxine <-> H+ + NADPH + pyridoxal in the cytosol. Pyridoxine:NADP+ 4-oxidoreductase, encoded by (Ecto_sp6_S_contig14_3580_1) or (Ecto_sp6_S_contig9_18177_1).
- pyridoxal + ATP -> pyridoxal 5'-phosphate + H+ + ADP in the cytosol. ATP:pyridoxal 5'-phosphotransferase, encoded by Ecto_sp6_S_contig29_8595_1.

Genes: Ecto_sp6_S_contig118_1876_1, Ecto_sp6_S_contig97_18730_1, Ecto_sp6_S_contig21_6628_1, Ecto_sp6_S_contig41_11983_1, Ecto_sp6_S_contig61_14929_1, Ecto_sp6_S_contig66_15501_1, Ecto_sp6_S_contig29_8595_1, Ecto_sp6_S_contig14_3580_1, Ecto_sp6_S_contig9_18177_1